One subsystem of iCre1355_hetero (FarukEfe/McMasterU-iGEM-2025-Modelling), a genome-scale metabolic model of Chlamydomonas reinhardtii: 14 reactions and 12 genes.

- GDP-D-mannose <=> GDP-L-galactose in the cytosol. GDP-mannose 3,5-epimerase, encoded by Cre01.g019250.t1.2.
- GDP-L-gulose <=> GDP-L-galactose in the cytosol. GDP-mannose 3,5-epimerase, encoded by Cre01.g019250.t1.2.
- GDP-L-galactose + Phosphate => alpha-D-Galactose 1-phosphate + GDP + H+ in the cytosol. GDP-L-galactose phosphorylase, encoded by Cre13.g588150.t1.2.
- alpha-D-Galactose 1-phosphate + H2O => D-Galactose + Phosphate in the cytosol. L-galactose-1-phosphate phosphohydrolase, encoded by Cre06.g278202.t1.1.
- D-Galactose + NAD+ => L-Galactono-1,4-lactone + NADH + H+ in the cytosol. L-galactose:NAD+ 1-oxidoreductase (EC 1.1.1.21), encoded by Cre14.g630400.t1.2.
- GDP-D-mannose <=> GDP-L-gulose in the cytosol. GDP-mannose 3,5-epimerase, encoded by Cre01.g019250.t1.2.
- UDP-D-glucuronate + H2O => UDP + D-Glucuronate + H+ in the cytosol. UDP-glucuronate glucuronohydrolase, encoded by Cre07.g322884.t1.2 or Cre07.g322884.t2.1.
- L-Galactono-1,4-lactone + 2 Ferricytochrome c => Ascorbate + 2 Ferrocytochrome c + 3 H+ in the mitochondria. L-Galactono-1,4-lactone:ferricytochrome-c oxidoreductase, encoded by Cre13.g567100.t1.1.
- NAD+ + 2 Ascorbate + H+ <=> NADH + 2 Monodehydroascorbate in the mitochondria. NADH:monodehydroascorbate oxidoreductase, encoded by Cre17.g712100.t1.2.
- 2 Monodehydroascorbate <=> Dehydroascorbate + Ascorbate + 2 H+ in the mitochondria. Monodehydroascorbate lyase, no gene assigned.
- Ascorbate + 2 Ferricytochrome c => Dehydroascorbate + 2 Ferrocytochrome c + 2 H+ in the mitochondria. Ascorbate:ferricytochrome-c oxidoreductase, encoded by Cre13.g567100.t1.1.
- Ascorbate + Hydrogen peroxide => Dehydroascorbate + 2 H2O in the mitochondria. L-ascorbate:hydrogen-peroxide oxidoreductase, encoded by Cre02.g087700.t1.2 or Cre06.g285150.t1.2.
- O2 + 2 Ascorbate => 2 Dehydroascorbate + 2 H2O in the thylakoid Lumen. L-ascorbate:oxygen oxidoreductase (EC 1.10.3.3), encoded by Cre01.g031500.t1.2.
- Dehydroascorbate + 2 Reduced glutathione => Oxidized glutathione + Ascorbate in the thylakoid Lumen. glutathione:dehydroascorbate oxidoreductase (EC 1.8.5.1), encoded by Cre10.g456750.t1.2.

Subsystem: Ascorbate and aldarate metabolism